Thiamine metabolism in Clostridium butyricum E4 str. BoNT E BL5262
Subsystem of Clostridium butyricum E4 str. BoNT E BL5262 (cgj-tang/MAMBO_MCMC_run), a genome-scale metabolic model of Clostridium butyricum E4 str. BoNT E BL5262. It holds 3 reactions and 2 genes.
The model file names no subsystems; reactions are grouped by the subsystem or pathway that their identifiers have in BiGG, VMH, KEGG or MetaCyc, so a group may be only a fragment of its pathway.

1. 4-amino-5-hydroxymethyl-2-methylpyrimidine synthetase (AHMMPS)
   5-amino-1-(5-phospho-D-ribosyl)imidazole + Water → 4-Amino-5-hydroxymethyl-2-methylpyrimidine + glycolaldehyde + 0.5 O2 + hydrogenphosphate  (cytosol)
   Genes: g.2662.peg.3062

2. Thiamin pyrophosphokinase (EC 2.7.6.2) (TMDPK), EC 4.2.3.1
   ATP + Thiamin → AMP + proton + Thiamine diphosphate  (cytosol)
   Genes: g.2662.peg.2841

3. thiaminase (TMN), EC 3.5.99.2
   Water + Thiamin → 4-Amino-5-hydroxymethyl-2-methylpyrimidine + 4-Methyl-5-(2-hydroxyethyl)-thiazole + proton  (cytosol)